De Novo Triacylglycerol Biosynthesis TG(18:1(11Z)/14:1(9Z)/18:3(6Z,9Z,12Z)) (SMP0171091)

Organism: Rattus norvegicus
Category: Metabolite Pathway / Metabolic
Propagated by homology from SMP0021787

Description
A triglyceride (TG, triacylglycerol, TAG, or triacylglyceride) is an ester derived from glycerol and three fatty acids. Triglycerides are the main constituents of body fat in humans and other animals, as well as vegetable fat. They are also present in the blood to enable the bidirectional transference of adipose fat and blood glucose from the liver, and are a major component of human skin oils. (Wikipedia) De novo biosynthesis of triglycerides is also known as the phosphatidic acid pathway, and it is mainly associated with the liver and adipose tissue. All membrane-localized enzymes are coloured dark green in the image. First, dihydroxyacetone phosphate (or glycerone phosphate) from glycolysis is used by the cytosolic enzyme glycerol-3-phosphate dehydrogenase [NAD(+)] to synthesize sn-glycerol 3-phosphate. Second, the mitochondrial outer membrane enzyme glycerol-3-phosphate acyltransferase esterifies an acyl-group to the sn-1 position of sn-glycerol 3-phosphate to form 1-acyl-sn-glycerol 3-phosphate (lysophosphatidic acid or LPA). The next three steps are localized to the endoplasmic reticulum membrane. The enzyme 1-acyl-sn-glycerol-3-phosphate acyltransferase converts LPA into phosphatidic acid (1,2-diacyl-sn-glycerol 3-phosphate) by esterifying an acyl-group to the sn-2 position of the glycerol backbone. Next, magnesium-dependent phosphatidate phosphatase catalyzes the conversion of phosphatidic acid into diacylglycerol. Last, the enzyme diacylglycerol O-acyltransferase synthesizes triacylglycerol from diacylglycerol and a fatty acyl-CoA.

Proteins
Glycerol-3-phosphate dehydrogenase [NAD(+)], cytoplasmic (Gpd1, Q5I0F4)

Metabolites
cis-Vaccenoyl-CoA; Coenzyme A; DG(18:1(11Z)/14:1(9Z)/0:0); Dihydroxyacetone phosphate; Glycerol 3-phosphate; Hydrogen Ion; LysoPA(18:1(11Z)/0:0); Myristoleoyl-CoA; NAD; NADH; PA(18:1(11Z)/14:1(9Z)); Phosphate; TG(18:1(11Z)/14:1(9Z)/18:3(6Z,9Z,12Z)); Water; γ-Linolenoyl-CoA

Reactions among these elements
1. Dihydroxyacetone phosphate + NADH => Glycerol 3-phosphate + NAD; catalysed by Glycerol-3-phosphate dehydrogenase [NAD(+)], cytoplasmic
2. cis-Vaccenoyl-CoA + Glycerol 3-phosphate => Coenzyme A + LysoPA(18:1(11Z)/0:0); catalysed by Glycerol-3-phosphate acyltransferase (Gpat2), glycerol-3-phosphate acyltransferase
3. LysoPA(18:1(11Z)/0:0) + Myristoleoyl-CoA => Coenzyme A + PA(18:1(11Z)/14:1(9Z)); catalysed by 1-Acyl-sn-glycerol-3-phosphate acyltransferase
4. PA(18:1(11Z)/14:1(9Z)) + Water => DG(18:1(11Z)/14:1(9Z)/0:0) + Phosphate; catalysed by Phosphatidate phosphatase
5. DG(18:1(11Z)/14:1(9Z)/0:0) + γ-Linolenoyl-CoA => TG(18:1(11Z)/14:1(9Z)/18:3(6Z,9Z,12Z)) + Coenzyme A; catalysed by Diacylglycerol O-acyltransferase

References
PMID 15057822, PMID 22673903